One subsystem of The Consensus Genome-Scale Metabolic Model of Yeast (SystemsBioinformatics/pub-data), a genome-scale metabolic model of Saccharomyces cerevisiae S288C: 331 reactions and 29 genes (part 3 of 3).

reaction | equation | compartment | EC | gene rule | PMID
glycerol-3-phosphate acyltransferase (18:0), lipid particle | glycerol 3-phosphate [lipid particle] + 2 H+ [endoplasmic reticulum membrane] + stearoyl-CoA [lipid particle] => CoA [lipid particle] + 1-acyl-sn-glycerol 3-phosphate (18:0) [lipid particle] | several | 2.3.1.15, 2.3.1.42 | GPT2 | -
1-acyl-sn-glycerol-3-phosphate acyltransferase (1-18:0, 2-18:1), lipid particle | oleoyl-CoA + 1-acyl-sn-glycerol 3-phosphate (18:0) => CoA + phosphatidate (1-18:0, 2-18:1) | lipid particle | 2.3.1.51, 3.1.1.3 | SLC1 or TGL4 or TGL5 | -
glycerol-3-phosphate acyltransferase (18:1), lipid particle | glycerol 3-phosphate [lipid particle] + 2 H+ [endoplasmic reticulum membrane] + oleoyl-CoA [lipid particle] => CoA [lipid particle] + 1-acyl-sn-glycerol 3-phosphate (18:1) [lipid particle] | several | 2.3.1.15, 2.3.1.42 | GPT2 | -
1-acyl-sn-glycerol-3-phosphate acyltransferase (1-18:1, 2-18:1), lipid particle | oleoyl-CoA + 1-acyl-sn-glycerol 3-phosphate (18:1) => CoA + phosphatidate (1-18:1, 2-18:1) | lipid particle | 2.3.1.51, 3.1.1.3 | SLC1 or TGL4 or TGL5 | -
dihydroxyacetone phosphate acyltransferase (16:0), lipid particle | dihydroxyacetone phosphate + 2 H+ + palmitoyl-CoA => CoA + acylglycerone phosphate (16:0) | lipid particle | 2.3.1.15, 2.3.1.42 | GPT2 | -
dihydroxyacetone phosphate acyltransferase (16:1), lipid particle | dihydroxyacetone phosphate + 2 H+ + palmitoleoyl-CoA(4-) => CoA + acylglycerone phosphate (16:1) | lipid particle | 2.3.1.15, 2.3.1.42 | GPT2 | -
dihydroxyacetone phosphate acyltransferase (18:0), lipid particle | dihydroxyacetone phosphate + 2 H+ + stearoyl-CoA => CoA + acylglycerone phosphate (18:0) | lipid particle | 2.3.1.15, 2.3.1.42 | GPT2 | -
dihydroxyacetone phosphate acyltransferase (18:1), lipid particle | dihydroxyacetone phosphate + 2 H+ + oleoyl-CoA => CoA + acylglycerone phosphate (18:1) | lipid particle | 2.3.1.15, 2.3.1.42 | GPT2 | -
DGPP phosphatase (1-16:0, 2-16:1), vacuolar membrane | H2O + 1,2-diacylglycerol 3-diphosphate (1-16:0, 2-16:1) => phosphatidate (1-16:0, 2-16:1) + phosphate + 2 H+ | vacuolar membrane | 3.1.3.4, 3.1.3.81 | DPP1 | -
PA phosphatase (1-16:0, 2-16:1), vacuolar membrane | phosphatidate (1-16:0, 2-16:1) + H2O => phosphate + diglyceride (1-16:0, 2-16:1) + 2 H+ | vacuolar membrane | 3.1.3.4, 3.1.3.81 | DPP1 | -
DGPP phosphatase (1-16:1, 2-16:1), vacuolar membrane | H2O + 1,2-diacylglycerol 3-diphosphate (1-16:1, 2-16:1) => phosphate + phosphatidate (1-16:1, 2-16:1) + 2 H+ | vacuolar membrane | 3.1.3.4, 3.1.3.81 | DPP1 | -
PA phosphatase (1-16:1, 2-16:1), vacuolar membrane | H2O + phosphatidate (1-16:1, 2-16:1) => phosphate + diglyceride (1-16:1, 2-16:1) + 2 H+ | vacuolar membrane | 3.1.3.4, 3.1.3.81 | DPP1 | -
DGPP phosphatase (1-18:0, 2-16:1), vacuolar membrane | H2O + 1,2-diacylglycerol 3-diphosphate (1-18:0, 2-16:1) => phosphate + phosphatidate (1-18:0, 2-16:1) + 2 H+ | vacuolar membrane | 3.1.3.4, 3.1.3.81 | DPP1 | -
PA phosphatase (1-18:0, 2-16:1), vacuolar membrane | H2O + phosphatidate (1-18:0, 2-16:1) => phosphate + diglyceride (1-18:0, 2-16:1) + 2 H+ | vacuolar membrane | 3.1.3.4, 3.1.3.81 | DPP1 | -
DGPP phosphatase (1-18:1, 2-16:1), vacuolar membrane | H2O + 1,2-diacylglycerol 3-diphosphate (1-18:1, 2-16:1) => phosphate + phosphatidate (1-18:1, 2-16:1) + 2 H+ | vacuolar membrane | 3.1.3.4, 3.1.3.81 | DPP1 | -
PA phosphatase (1-18:1, 2-16:1), vacuolar membrane | H2O + phosphatidate (1-18:1, 2-16:1) => phosphate + diglyceride (1-18:1, 2-16:1) + 2 H+ | vacuolar membrane | 3.1.3.4, 3.1.3.81 | DPP1 | -
DGPP phosphatase (1-16:0, 2-18:1), vacuolar membrane | H2O + 1,2-diacylglycerol 3-diphosphate (1-16:0, 2-18:1) => phosphate + phosphatidate (1-16:0, 2-18:1) + 2 H+ | vacuolar membrane | 3.1.3.4, 3.1.3.81 | DPP1 | -
PA phosphatase (1-16:0, 2-18:1), vacuolar membrane | H2O + phosphatidate (1-16:0, 2-18:1) => phosphate + diglyceride (1-16:0, 2-18:1) + 2 H+ | vacuolar membrane | 3.1.3.4, 3.1.3.81 | DPP1 | -
DGPP phosphatase (1-16:1, 2-18:1), vacuolar membrane | H2O + 1,2-diacylglycerol 3-diphosphate (1-16:1, 2-18:1) => phosphate + phosphatidate (1-16:1, 2-18:1) + 2 H+ | vacuolar membrane | 3.1.3.4, 3.1.3.81 | DPP1 | -
PA phosphatase (1-16:1, 2-18:1), vacuolar membrane | H2O + phosphatidate (1-16:1, 2-18:1) => phosphate + diglyceride (1-16:1, 2-18:1) + 2 H+ | vacuolar membrane | 3.1.3.4, 3.1.3.81 | DPP1 | -
DGPP phosphatase (1-18:0, 2-18:1), vacuolar membrane | H2O + 1,2-diacylglycerol 3-diphosphate (1-18:0, 2-18:1) => phosphate + phosphatidate (1-18:0, 2-18:1) + 2 H+ | vacuolar membrane | 3.1.3.4, 3.1.3.81 | DPP1 | -
PA phosphatase (1-18:0, 2-18:1), vacuolar membrane | H2O + phosphatidate (1-18:0, 2-18:1) => phosphate + diglyceride (1-18:0, 2-18:1) + 2 H+ | vacuolar membrane | 3.1.3.4, 3.1.3.81 | DPP1 | -
DGPP phosphatase (1-18:1, 2-18:1), vacuolar membrane | H2O + 1,2-diacylglycerol 3-diphosphate (1-18:1, 2-18:1) => phosphate + phosphatidate (1-18:1, 2-18:1) + 2 H+ | vacuolar membrane | 3.1.3.4, 3.1.3.81 | DPP1 | -
PA phosphatase (1-18:1, 2-18:1), vacuolar membrane | H2O + phosphatidate (1-18:1, 2-18:1) => phosphate + diglyceride (1-18:1, 2-18:1) + 2 H+ | vacuolar membrane | 3.1.3.4, 3.1.3.81 | DPP1 | -
lysoPA phosphatase (16:0), vacuolar membrane | H2O + 1-acyl-sn-glycerol 3-phosphate (16:0) => phosphate + 2 H+ + 1-monoglyceride (16:0) | vacuolar membrane | 3.1.3.4, 3.1.3.81 | DPP1 | -
lysoPA phosphatase (16:1), vacuolar membrane | H2O + 1-acyl-sn-glycerol 3-phosphate (16:1) => phosphate + 2 H+ + 1-monoglyceride (16:1) | vacuolar membrane | 3.1.3.4, 3.1.3.81 | DPP1 | -
lysoPA phosphatase (18:0), vacuolar membrane | H2O + 1-acyl-sn-glycerol 3-phosphate (18:0) => phosphate + 2 H+ + 1-monoglyceride (18:0) | vacuolar membrane | 3.1.3.4, 3.1.3.81 | DPP1 | -
lysoPA phosphatase (18:1), vacuolar membrane | H2O + 1-acyl-sn-glycerol 3-phosphate (18:1) => phosphate + 2 H+ + 1-monoglyceride (18:1) | vacuolar membrane | 3.1.3.4, 3.1.3.81 | DPP1 | -
DAG lipase (1-16:0, 2-18:1), mitochondrion | H2O + diglyceride (1-16:0, 2-18:1) => H+ + 1-monoglyceride (16:0) + oleate | mitochondrion | 3.1.1.3 | TGL2 | -
DAG lipase (1-16:1, 2-18:1), mitochondrion | H2O + diglyceride (1-16:1, 2-18:1) => H+ + oleate + 1-monoglyceride (16:1) | mitochondrion | 3.1.1.3 | TGL2 | -
DAG lipase (1-18:0, 2-18:1), mitochondrion | H2O + diglyceride (1-18:0, 2-18:1) => H+ + oleate + 1-monoglyceride (18:0) | mitochondrion | 3.1.1.3 | TGL2 | -
DAG lipase (1-18:1, 2-18:1), mitochondrion | H2O + diglyceride (1-18:1, 2-18:1) => H+ + oleate + 1-monoglyceride (18:1) | mitochondrion | 3.1.1.3 | TGL2 | -
PC phospholipase A2 (1-16:0, 2-16:1), lipid particle | H2O + phosphatidylcholine (1-16:0, 2-16:1) => H+ + palmitoleate + 1-acylglycerophosphocholine (16:0) | lipid particle | 3.1.1.3 | TGL4 | -
PC phospholipase A2 (1-16:1, 2-16:1), lipid particle | H2O + phosphatidylcholine (1-16:1, 2-16:1) => H+ + palmitoleate + 1-acylglycerophosphocholine (16:1) | lipid particle | 3.1.1.3 | TGL4 | -
PC phospholipase A2 (1-18:0, 2-16:1), lipid particle | H2O + phosphatidylcholine (1-18:0, 2-16:1) => H+ + palmitoleate + 1-acylglycerophosphocholine (18:0) | lipid particle | 3.1.1.3 | TGL4 | -
PC phospholipase A2 (1-18:1, 2-16:1), lipid particle | H2O + phosphatidylcholine (1-18:1, 2-16:1) => H+ + palmitoleate + 1-acylglycerophosphocholine (18:1) | lipid particle | 3.1.1.3 | TGL4 | -
PC phospholipase A2 (1-16:0, 2-18:1), lipid particle | H2O + phosphatidylcholine (1-16:0, 2-18:1) => H+ + oleate + 1-acylglycerophosphocholine (16:0) | lipid particle | 3.1.1.3 | TGL4 | -
PC phospholipase A2 (1-16:1, 2-18:1), lipid particle | H2O + phosphatidylcholine (1-16:1, 2-18:1) => H+ + oleate + 1-acylglycerophosphocholine (16:1) | lipid particle | 3.1.1.3 | TGL4 | -
PC phospholipase A2 (1-18:0, 2-18:1), lipid particle | H2O + phosphatidylcholine (1-18:0, 2-18:1) => H+ + oleate + 1-acylglycerophosphocholine (18:0) | lipid particle | 3.1.1.3 | TGL4 | -
PC phospholipase A2 (1-18:1, 2-18:1), lipid particle | H2O + phosphatidylcholine (1-18:1, 2-18:1) => H+ + oleate + 1-acylglycerophosphocholine (18:1) | lipid particle | 3.1.1.3 | TGL4 | -
PE phospholipase A2 (1-16:0, 2-16:1), lipid particle | H2O + phosphatidylethanolamine (1-16:0, 2-16:1) => H+ + palmitoleate + 1-acylglycerophosphoethanolamine (16:0) | lipid particle | 3.1.1.3 | TGL4 | -
lysoPE (1-16:0) oleoyl-CoA acyltransferase, lipid particle | oleoyl-CoA + 1-acylglycerophosphoethanolamine (16:0) => CoA + phosphatidylethanolamine (1-16:0, 2-18:1) | lipid particle | 3.1.1.3 | TGL3 | -
PE phospholipase A2 (1-16:0, 2-18:1), lipid particle | H2O + phosphatidylethanolamine (1-16:0, 2-18:1) => H+ + oleate + 1-acylglycerophosphoethanolamine (16:0) | lipid particle | 3.1.1.3 | TGL4 | -
PE phospholipase A2 (1-16:1, 2-16:1), lipid particle | H2O + phosphatidylethanolamine (1-16:1, 2-16:1) => H+ + palmitoleate + 1-acylglycerophosphoethanolamine (16:1) | lipid particle | 3.1.1.3 | TGL4 | -
lysoPE (1-16:1) oleoyl-CoA acyltransferase, lipid particle | oleoyl-CoA + 1-acylglycerophosphoethanolamine (16:1) => CoA + phosphatidylethanolamine (1-16:1, 2-18:1) | lipid particle | 3.1.1.3 | TGL3 | -
PE phospholipase A2 (1-16:1, 2-18:1), lipid particle | H2O + phosphatidylethanolamine (1-16:1, 2-18:1) => H+ + oleate + 1-acylglycerophosphoethanolamine (16:1) | lipid particle | 3.1.1.3 | TGL4 | -
PE phospholipase A2 (1-18:0, 2-16:1), lipid particle | H2O + phosphatidylethanolamine (1-18:0, 2-16:1) => H+ + palmitoleate + 1-acylglycerophosphoethanolamine (18:0) | lipid particle | 3.1.1.3 | TGL4 | -
lysoPE (1-18:0) oleoyl-CoA acyltransferase, lipid particle | oleoyl-CoA + 1-acylglycerophosphoethanolamine (18:0) => CoA + phosphatidylethanolamine (1-18:0, 2-18:1) | lipid particle | 3.1.1.3 | TGL3 | -
PE phospholipase A2 (1-18:0, 2-18:1), lipid particle | H2O + phosphatidylethanolamine (1-18:0, 2-18:1) => H+ + oleate + 1-acylglycerophosphoethanolamine (18:0) | lipid particle | 3.1.1.3 | TGL4 | -
PE phospholipase A2 (1-18:1, 2-16:1), lipid particle | H2O + phosphatidylethanolamine (1-18:1, 2-16:1) => H+ + palmitoleate + 1-acylglycerophosphoethanolamine (18:1) | lipid particle | 3.1.1.3 | TGL4 | -
lysoPE (1-18:1) oleoyl-CoA acyltransferase, lipid particle | oleoyl-CoA + 1-acylglycerophosphoethanolamine (18:1) => CoA + phosphatidylethanolamine (1-18:1, 2-18:1) | lipid particle | 3.1.1.3 | TGL3 | -
PE phospholipase A2 (1-18:1, 2-18:1), lipid particle | H2O + phosphatidylethanolamine (1-18:1, 2-18:1) => H+ + oleate + 1-acylglycerophosphoethanolamine (18:1) | lipid particle | 3.1.1.3 | TGL4 | -
glycerol kinase | ATP + glycerol => ADP + glycerol 3-phosphate + H+ | cytoplasm | 2.7.1.30 | GUT1 | -
glycerol-3-phosphatase | glycerol 3-phosphate + H2O => glycerol + phosphate | cytoplasm | 3.1.3.21 | GPP2 or GPP1 | -
diacylglycerol acyltransferase (1-16:0, 2-16:1, 3-16:0), lipid particle | palmitoyl-CoA + diglyceride (1-16:0, 2-16:1) => CoA + triglyceride (1-16:0, 2-16:1, 3-16:0) | lipid particle | 2.3.1.20, 2.3.1.22 | DGA1 | -
TAG lipase (1-16:0, 2-16:1, 3-16:0), lipid particle | triglyceride (1-16:0, 2-16:1, 3-16:0) + H2O => H+ + palmitate + diglyceride (1-16:0, 2-16:1) | lipid particle | 3.1.1.-, 3.1.1.3 | LDH1 or TGL4 or TGL3 or TGL5 or ATG15 | -
diacylglycerol acyltransferase (1-16:0, 2-16:1, 3-16:1), lipid particle | palmitoleoyl-CoA(4-) + diglyceride (1-16:0, 2-16:1) => CoA + triglyceride (1-16:0, 2-16:1, 3-16:1) | lipid particle | 2.3.1.20, 2.3.1.22 | DGA1 | -
TAG lipase (1-16:0, 2-16:1, 3-16:1), lipid particle | triglyceride (1-16:0, 2-16:1, 3-16:1) + H2O => H+ + palmitoleate + diglyceride (1-16:0, 2-16:1) | lipid particle | 3.1.1.-, 3.1.1.3 | LDH1 or TGL4 or TGL3 or TGL5 | -
diacylglycerol acyltransferase (1-16:0, 2-16:1, 3-18:0), lipid particle | stearoyl-CoA + diglyceride (1-16:0, 2-16:1) => CoA + triglyceride (1-16:0, 2-16:1, 3-18:0) | lipid particle | 2.3.1.20, 2.3.1.22 | DGA1 | -
TAG lipase (1-16:0, 2-16:1, 3-18:0), lipid particle | triglyceride (1-16:0, 2-16:1, 3-18:0) + H2O => H+ + stearate + diglyceride (1-16:0, 2-16:1) | lipid particle | 3.1.1.-, 3.1.1.3 | LDH1 or TGL4 or TGL3 or TGL5 | -
diacylglycerol acyltransferase (1-16:0, 2-16:1, 3-18:1), lipid particle | oleoyl-CoA + diglyceride (1-16:0, 2-16:1) => CoA + triglyceride (1-16:0, 2-16:1, 3-18:1) | lipid particle | 2.3.1.20, 2.3.1.22 | DGA1 | -
TAG lipase (1-16:0, 2-16:1, 3-18:1), lipid particle | triglyceride (1-16:0, 2-16:1, 3-18:1) + H2O => H+ + oleate + diglyceride (1-16:0, 2-16:1) | lipid particle | 3.1.1.-, 3.1.1.3 | LDH1 or TGL4 or TGL3 or TGL5 | -
DAG lipase (1-16:0, 2-16:1), lipid particle | diglyceride (1-16:0, 2-16:1) + H2O => H+ + palmitoleate + 1-monoglyceride (16:0) | lipid particle | 3.1.1.3 | TGL3 | -
MAG lipase (1-16:0), lipid particle | H2O + 1-monoglyceride (16:0) => H+ + palmitate + glycerol | lipid particle | 3.1.1.23 | YJU3 | -
diacylglycerol acyltransferase (1-16:0, 2-18:1, 3-16:0), lipid particle | palmitoyl-CoA + diglyceride (1-16:0, 2-18:1) => CoA + triglyceride (1-16:0, 2-18:1, 3-16:0) | lipid particle | 2.3.1.20, 2.3.1.22 | DGA1 | -
TAG lipase (1-16:0, 2-18:1, 3-16:0), lipid particle | triglyceride (1-16:0, 2-18:1, 3-16:0) + H2O => H+ + palmitate + diglyceride (1-16:0, 2-18:1) | lipid particle | 3.1.1.-, 3.1.1.3 | LDH1 or TGL4 or TGL3 or TGL5 | -
diacylglycerol acyltransferase (1-16:0, 2-18:1, 3-16:1), lipid particle | palmitoleoyl-CoA(4-) + diglyceride (1-16:0, 2-18:1) => CoA + triglyceride (1-16:0, 2-18:1, 3-16:1) | lipid particle | 2.3.1.20, 2.3.1.22 | DGA1 | -
TAG lipase (1-16:0, 2-18:1, 3-16:1), lipid particle | triglyceride (1-16:0, 2-18:1, 3-16:1) + H2O => H+ + palmitoleate + diglyceride (1-16:0, 2-18:1) | lipid particle | 3.1.1.-, 3.1.1.3 | LDH1 or TGL4 or TGL3 or TGL5 | -
diacylglycerol acyltransferase (1-16:0, 2-18:1, 3-18:0), lipid particle | stearoyl-CoA + diglyceride (1-16:0, 2-18:1) => CoA + triglyceride (1-16:0, 2-18:1, 3-18:0) | lipid particle | 2.3.1.20, 2.3.1.22 | DGA1 | -
TAG lipase (1-16:0, 2-18:1, 3-18:0), lipid particle | triglyceride (1-16:0, 2-18:1, 3-18:0) + H2O => H+ + stearate + diglyceride (1-16:0, 2-18:1) | lipid particle | 3.1.1.-, 3.1.1.3 | LDH1 or TGL4 or TGL3 or TGL5 | -
diacylglycerol acyltransferase (1-16:0, 2-18:1, 3-18:1), lipid particle | oleoyl-CoA + diglyceride (1-16:0, 2-18:1) => CoA + triglyceride (1-16:0, 2-18:1, 3-18:1) | lipid particle | 2.3.1.20, 2.3.1.22 | DGA1 | -
TAG lipase (1-16:0, 2-18:1, 3-18:1), lipid particle | triglyceride (1-16:0, 2-18:1, 3-18:1) + H2O => H+ + oleate + diglyceride (1-16:0, 2-18:1) | lipid particle | 3.1.1.-, 3.1.1.3 | LDH1 or TGL4 or TGL3 or TGL5 | -
DAG lipase (1-16:0, 2-18:1), lipid particle | diglyceride (1-16:0, 2-18:1) + H2O => H+ + oleate + 1-monoglyceride (16:0) | lipid particle | 3.1.1.3 | TGL3 | -
diacylglycerol acyltransferase (1-16:1, 2-16:1, 3-16:0), lipid particle | palmitoyl-CoA + diglyceride (1-16:1, 2-16:1) => CoA + triglyceride (1-16:1, 2-16:1, 3-16:0) | lipid particle | 2.3.1.20, 2.3.1.22 | DGA1 | -
TAG lipase (1-16:1, 2-16:1, 3-16:0), lipid particle | triglyceride (1-16:1, 2-16:1, 3-16:0) + H2O => H+ + palmitate + diglyceride (1-16:1, 2-16:1) | lipid particle | 3.1.1.-, 3.1.1.3 | LDH1 or TGL4 or TGL3 or TGL5 | -
diacylglycerol acyltransferase (1-16:1, 2-16:1, 3-16:1), lipid particle | palmitoleoyl-CoA(4-) + diglyceride (1-16:1, 2-16:1) => CoA + triglyceride (1-16:1, 2-16:1, 3-16:1) | lipid particle | 2.3.1.20, 2.3.1.22 | DGA1 | -
TAG lipase (1-16:1, 2-16:1, 3-16:1), lipid particle | triglyceride (1-16:1, 2-16:1, 3-16:1) + H2O => H+ + palmitoleate + diglyceride (1-16:1, 2-16:1) | lipid particle | 3.1.1.-, 3.1.1.3 | LDH1 or TGL4 or TGL3 or TGL5 | -
diacylglycerol acyltransferase (1-16:1, 2-16:1, 3-18:0), lipid particle | stearoyl-CoA + diglyceride (1-16:1, 2-16:1) => CoA + triglyceride (1-16:1, 2-16:1, 3-18:0) | lipid particle | 2.3.1.20, 2.3.1.22 | DGA1 | -
TAG lipase (1-16:1, 2-16:1, 3-18:0), lipid particle | triglyceride (1-16:1, 2-16:1, 3-18:0) + H2O => H+ + stearate + diglyceride (1-16:1, 2-16:1) | lipid particle | 3.1.1.-, 3.1.1.3 | LDH1 or TGL4 or TGL3 or TGL5 | -
diacylglycerol acyltransferase (1-16:1, 2-16:1, 3-18:1), lipid particle | oleoyl-CoA + diglyceride (1-16:1, 2-16:1) => CoA + triglyceride (1-16:1, 2-16:1, 3-18:1) | lipid particle | 2.3.1.20, 2.3.1.22 | DGA1 | -
TAG lipase (1-16:1, 2-16:1, 3-18:1), lipid particle | triglyceride (1-16:1, 2-16:1, 3-18:1) + H2O => H+ + oleate + diglyceride (1-16:1, 2-16:1) | lipid particle | 3.1.1.-, 3.1.1.3 | LDH1 or TGL4 or TGL3 or TGL5 | -
DAG lipase (1-16:1, 2-16:1), lipid particle | diglyceride (1-16:1, 2-16:1) + H2O => H+ + palmitoleate + 1-monoglyceride (16:1) | lipid particle | 3.1.1.3 | ATG15 or TGL3 | -
MAG lipase (1-16:1), lipid particle | H2O + 1-monoglyceride (16:1) => H+ + palmitoleate + glycerol | lipid particle | 3.1.1.23 | YJU3 | -
diacylglycerol acyltransferase (1-16:1, 2-18:1, 3-16:0), lipid particle | palmitoyl-CoA + diglyceride (1-16:1, 2-18:1) => CoA + triglyceride (1-16:1, 2-18:1, 3-16:0) | lipid particle | 2.3.1.20, 2.3.1.22 | DGA1 | -
TAG lipase (1-16:1, 2-18:1, 3-16:0), lipid particle | triglyceride (1-16:1, 2-18:1, 3-16:0) + H2O => H+ + palmitate + diglyceride (1-16:1, 2-18:1) | lipid particle | 3.1.1.-, 3.1.1.3 | LDH1 or TGL4 or TGL3 or TGL5 | -
diacylglycerol acyltransferase (1-16:1, 2-18:1, 3-16:1), lipid particle | palmitoleoyl-CoA(4-) + diglyceride (1-16:1, 2-18:1) => CoA + triglyceride (1-16:1, 2-18:1, 3-16:1) | lipid particle | 2.3.1.20, 2.3.1.22 | DGA1 | -
TAG lipase (1-16:1, 2-18:1, 3-16:1), lipid particle | triglyceride (1-16:1, 2-18:1, 3-16:1) + H2O => H+ + palmitoleate + diglyceride (1-16:1, 2-18:1) | lipid particle | 3.1.1.-, 3.1.1.3 | LDH1 or TGL4 or TGL3 or TGL5 | -
diacylglycerol acyltransferase (1-16:1, 2-18:1, 3-18:0), lipid particle | stearoyl-CoA + diglyceride (1-16:1, 2-18:1) => CoA + triglyceride (1-16:1, 2-18:1, 3-18:0) | lipid particle | 2.3.1.20, 2.3.1.22 | DGA1 | -
TAG lipase (1-16:1, 2-18:1, 3-18:0), lipid particle | triglyceride (1-16:1, 2-18:1, 3-18:0) + H2O => H+ + stearate + diglyceride (1-16:1, 2-18:1) | lipid particle | 3.1.1.-, 3.1.1.3 | LDH1 or TGL4 or TGL3 or TGL5 | -
diacylglycerol acyltransferase (1-16:1, 2-18:1, 3-18:1), lipid particle | oleoyl-CoA + diglyceride (1-16:1, 2-18:1) => CoA + triglyceride (1-16:1, 2-18:1, 3-18:1) | lipid particle | 2.3.1.20, 2.3.1.22 | DGA1 | -
TAG lipase (1-16:1, 2-18:1, 3-18:1), lipid particle | triglyceride (1-16:1, 2-18:1, 3-18:1) + H2O => H+ + oleate + diglyceride (1-16:1, 2-18:1) | lipid particle | 3.1.1.-, 3.1.1.3 | LDH1 or TGL4 or TGL3 or TGL5 | -
DAG lipase (1-16:1, 2-18:1), lipid particle | diglyceride (1-16:1, 2-18:1) + H2O => H+ + oleate + 1-monoglyceride (16:1) | lipid particle | 3.1.1.3 | TGL3 | -
diacylglycerol acyltransferase (1-18:0, 2-16:1, 3-16:0), lipid particle | palmitoyl-CoA + diglyceride (1-18:0, 2-16:1) => CoA + triglyceride (1-18:0, 2-16:1, 3-16:0) | lipid particle | 2.3.1.20, 2.3.1.22 | DGA1 | -
TAG lipase (1-18:0, 2-16:1, 3-16:0), lipid particle | triglyceride (1-18:0, 2-16:1, 3-16:0) + H2O => H+ + palmitate + diglyceride (1-18:0, 2-16:1) | lipid particle | 3.1.1.-, 3.1.1.3 | LDH1 or TGL4 or TGL3 or TGL5 | -
diacylglycerol acyltransferase (1-18:0, 2-16:1, 3-16:1), lipid particle | palmitoleoyl-CoA(4-) + diglyceride (1-18:0, 2-16:1) => CoA + triglyceride (1-18:0, 2-16:1, 3-16:1) | lipid particle | 2.3.1.20, 2.3.1.22 | DGA1 | -
TAG lipase (1-18:0, 2-16:1, 3-16:1), lipid particle | triglyceride (1-18:0, 2-16:1, 3-16:1) + H2O => H+ + palmitoleate + diglyceride (1-18:0, 2-16:1) | lipid particle | 3.1.1.-, 3.1.1.3 | LDH1 or TGL4 or TGL3 or TGL5 | -
diacylglycerol acyltransferase (1-18:0, 2-16:1, 3-18:0), lipid particle | stearoyl-CoA + diglyceride (1-18:0, 2-16:1) => CoA + triglyceride (1-18:0, 2-16:1, 3-18:0) | lipid particle | 2.3.1.20, 2.3.1.22 | DGA1 | -
TAG lipase (1-18:0, 2-16:1, 3-18:0), lipid particle | triglyceride (1-18:0, 2-16:1, 3-18:0) + H2O => H+ + stearate + diglyceride (1-18:0, 2-16:1) | lipid particle | 3.1.1.-, 3.1.1.3 | LDH1 or TGL4 or TGL3 or TGL5 | -
diacylglycerol acyltransferase (1-18:0, 2-16:1, 3-18:1), lipid particle | oleoyl-CoA + diglyceride (1-18:0, 2-16:1) => CoA + triglyceride (1-18:0, 2-16:1, 3-18:1) | lipid particle | 2.3.1.20, 2.3.1.22 | DGA1 | -
TAG lipase (1-18:0, 2-16:1, 3-18:1), lipid particle | triglyceride (1-18:0, 2-16:1, 3-18:1) + H2O => H+ + oleate + diglyceride (1-18:0, 2-16:1) | lipid particle | 3.1.1.-, 3.1.1.3 | LDH1 or TGL4 or TGL3 or TGL5 | -
DAG lipase (1-18:0, 2-16:1), lipid particle | diglyceride (1-18:0, 2-16:1) + H2O => H+ + palmitoleate + 1-monoglyceride (18:0) | lipid particle | 3.1.1.3 | TGL3 | -
MAG lipase (1-18:0), lipid particle | H2O + 1-monoglyceride (18:0) => H+ + stearate + glycerol | lipid particle | 3.1.1.23 | YJU3 | -
diacylglycerol acyltransferase (1-18:0, 2-18:1, 3-16:0), lipid particle | palmitoyl-CoA + diglyceride (1-18:0, 2-18:1) => CoA + triglyceride (1-18:0, 2-18:1, 3-16:0) | lipid particle | 2.3.1.20, 2.3.1.22 | DGA1 | -
TAG lipase (1-18:0, 2-18:1, 3-16:0), lipid particle | triglyceride (1-18:0, 2-18:1, 3-16:0) + H2O => H+ + palmitate + diglyceride (1-18:0, 2-18:1) | lipid particle | 3.1.1.-, 3.1.1.3 | LDH1 or TGL4 or TGL3 or TGL5 | -
diacylglycerol acyltransferase (1-18:0, 2-18:1, 3-16:1), lipid particle | palmitoleoyl-CoA(4-) + diglyceride (1-18:0, 2-18:1) => CoA + triglyceride (1-18:0, 2-18:1, 3-16:1) | lipid particle | 2.3.1.20, 2.3.1.22 | DGA1 | -
TAG lipase (1-18:0, 2-18:1, 3-16:1), lipid particle | triglyceride (1-18:0, 2-18:1, 3-16:1) + H2O => H+ + palmitoleate + diglyceride (1-18:0, 2-18:1) | lipid particle | 3.1.1.-, 3.1.1.3 | LDH1 or TGL4 or TGL3 or TGL5 | -
diacylglycerol acyltransferase (1-18:0, 2-18:1, 3-18:0), lipid particle | stearoyl-CoA + diglyceride (1-18:0, 2-18:1) => CoA + triglyceride (1-18:0, 2-18:1, 3-18:0) | lipid particle | 2.3.1.20, 2.3.1.22 | DGA1 | -
TAG lipase (1-18:0, 2-18:1, 3-18:0), lipid particle | triglyceride (1-18:0, 2-18:1, 3-18:0) + H2O => H+ + stearate + diglyceride (1-18:0, 2-18:1) | lipid particle | 3.1.1.-, 3.1.1.3 | LDH1 or TGL4 or TGL3 or TGL5 | -
diacylglycerol acyltransferase (1-18:0, 2-18:1, 3-18:1), lipid particle | oleoyl-CoA + diglyceride (1-18:0, 2-18:1) => CoA + triglyceride (1-18:0, 2-18:1, 3-18:1) | lipid particle | 2.3.1.20, 2.3.1.22 | DGA1 | -
TAG lipase (1-18:0, 2-18:1, 3-18:1), lipid particle | triglyceride (1-18:0, 2-18:1, 3-18:1) + H2O => H+ + oleate + diglyceride (1-18:0, 2-18:1) | lipid particle | 3.1.1.-, 3.1.1.3 | LDH1 or TGL4 or TGL3 or TGL5 | -
DAG lipase (1-18:0, 2-18:1), lipid particle | diglyceride (1-18:0, 2-18:1) + H2O => H+ + oleate + 1-monoglyceride (18:0) | lipid particle | 3.1.1.3 | TGL3 | -
diacylglycerol acyltransferase (1-18:1, 2-16:1, 3-16:0), lipid particle | palmitoyl-CoA + diglyceride (1-18:1, 2-16:1) => CoA + triglyceride (1-18:1, 2-16:1, 3-16:0) | lipid particle | 2.3.1.20, 2.3.1.22 | DGA1 | -
TAG lipase (1-18:1, 2-16:1, 3-16:0), lipid particle | triglyceride (1-18:1, 2-16:1, 3-16:0) + H2O => H+ + palmitate + diglyceride (1-18:1, 2-16:1) | lipid particle | 3.1.1.-, 3.1.1.3 | LDH1 or TGL4 or TGL3 or TGL5 | -
diacylglycerol acyltransferase (1-18:1, 2-16:1, 3-16:1), lipid particle | palmitoleoyl-CoA(4-) + diglyceride (1-18:1, 2-16:1) => CoA + triglyceride (1-18:1, 2-16:1, 3-16:1) | lipid particle | 2.3.1.20, 2.3.1.22 | DGA1 | -
TAG lipase (1-18:1, 2-16:1, 3-16:1), lipid particle | triglyceride (1-18:1, 2-16:1, 3-16:1) + H2O => H+ + palmitoleate + diglyceride (1-18:1, 2-16:1) | lipid particle | 3.1.1.-, 3.1.1.3 | LDH1 or TGL4 or TGL3 or TGL5 | -
diacylglycerol acyltransferase (1-18:1, 2-16:1, 3-18:0), lipid particle | stearoyl-CoA + diglyceride (1-18:1, 2-16:1) => CoA + triglyceride (1-18:1, 2-16:1, 3-18:0) | lipid particle | 2.3.1.20, 2.3.1.22 | DGA1 | -
TAG lipase (1-18:1, 2-16:1, 3-18:0), lipid particle | triglyceride (1-18:1, 2-16:1, 3-18:0) + H2O => H+ + stearate + diglyceride (1-18:1, 2-16:1) | lipid particle | 3.1.1.-, 3.1.1.3 | LDH1 or TGL4 or TGL3 or TGL5 | -
diacylglycerol acyltransferase (1-18:1, 2-16:1, 3-18:1), lipid particle | oleoyl-CoA + diglyceride (1-18:1, 2-16:1) => CoA + triglyceride (1-18:1, 2-16:1, 3-18:1) | lipid particle | 2.3.1.20, 2.3.1.22 | DGA1 | -
TAG lipase (1-18:1, 2-16:1, 3-18:1), lipid particle | triglyceride (1-18:1, 2-16:1, 3-18:1) + H2O => H+ + oleate + diglyceride (1-18:1, 2-16:1) | lipid particle | 3.1.1.-, 3.1.1.3 | LDH1 or TGL4 or TGL3 or TGL5 | -
DAG lipase (1-18:1, 2-16:1), lipid particle | diglyceride (1-18:1, 2-16:1) + H2O => H+ + palmitoleate + 1-monoglyceride (18:1) | lipid particle | 3.1.1.3 | TGL3 | -
MAG lipase (1-18:1), lipid particle | H2O + 1-monoglyceride (18:1) => H+ + oleate + glycerol | lipid particle | 3.1.1.23 | YJU3 | -
diacylglycerol acyltransferase (1-18:1, 2-18:1, 3-16:0), lipid particle | palmitoyl-CoA + diglyceride (1-18:1, 2-18:1) => CoA + triglyceride (1-18:1, 2-18:1, 3-16:0) | lipid particle | 2.3.1.20, 2.3.1.22 | DGA1 | -
TAG lipase (1-18:1, 2-18:1, 3-16:0), lipid particle | triglyceride (1-18:1, 2-18:1, 3-16:0) + H2O => H+ + palmitate + diglyceride (1-18:1, 2-18:1) | lipid particle | 3.1.1.-, 3.1.1.3 | LDH1 or TGL4 or TGL3 or TGL5 | -
diacylglycerol acyltransferase (1-18:1, 2-18:1, 3-16:1), lipid particle | palmitoleoyl-CoA(4-) + diglyceride (1-18:1, 2-18:1) => CoA + triglyceride (1-18:1, 2-18:1, 3-16:1) | lipid particle | 2.3.1.20, 2.3.1.22 | DGA1 | -
TAG lipase (1-18:1, 2-18:1, 3-16:1), lipid particle | triglyceride (1-18:1, 2-18:1, 3-16:1) + H2O => H+ + palmitoleate + diglyceride (1-18:1, 2-18:1) | lipid particle | 3.1.1.-, 3.1.1.3 | LDH1 or TGL4 or TGL3 or TGL5 | -
diacylglycerol acyltransferase (1-18:1, 2-18:1, 3-18:0), lipid particle | stearoyl-CoA + diglyceride (1-18:1, 2-18:1) => CoA + triglyceride (1-18:1, 2-18:1, 3-18:0) | lipid particle | 2.3.1.20, 2.3.1.22 | DGA1 | -
TAG lipase (1-18:1, 2-18:1, 3-18:0), lipid particle | triglyceride (1-18:1, 2-18:1, 3-18:0) + H2O => H+ + stearate + diglyceride (1-18:1, 2-18:1) | lipid particle | 3.1.1.-, 3.1.1.3 | LDH1 or TGL4 or TGL3 or TGL5 | -
diacylglycerol acyltransferase (1-18:1, 2-18:1, 3-18:1), lipid particle | oleoyl-CoA + diglyceride (1-18:1, 2-18:1) => CoA + triglyceride (1-18:1, 2-18:1, 3-18:1) | lipid particle | 2.3.1.20, 2.3.1.22 | DGA1 | -
TAG lipase (1-18:1, 2-18:1, 3-18:1), lipid particle | triglyceride (1-18:1, 2-18:1, 3-18:1) + H2O => H+ + oleate + diglyceride (1-18:1, 2-18:1) | lipid particle | 3.1.1.-, 3.1.1.3 | LDH1 or TGL4 or TGL3 or TGL5 | -
DAG lipase (1-18:1, 2-18:1), lipid particle | diglyceride (1-18:1, 2-18:1) + H2O => H+ + oleate + 1-monoglyceride (18:1) | lipid particle | 3.1.1.3 | TGL3 | -

Subsystem: Glycerolipid metabolism